Glutathione metabolism in Meiothermus silvanus (strain ATCC 700542 / DSM 9946 / VI-R2)
Subsystem of Path2Models BMID000000141129, a genome-scale metabolic model of Meiothermus silvanus (strain ATCC 700542 / DSM 9946 / VI-R2). It holds 13 reactions and 15 genes.
The model assigns no subsystems; reactions are grouped by the KEGG pathway of their KEGG reaction, so a group may be only a fragment of its pathway. Arrows are two-way because the pipeline did not curate directions.

reaction | equation | compartment | EC | gene rule | PMID
6-phospho-D-gluconate:NADP+ 2-oxidoreductase (decarboxylating) | CO(2) + D-ribulose 5-phosphate(2-) + NADPH ⇌ 6-phosphonatooxy-D-gluconate + NADP(+) | intracellular | 1.1.1.-, 1.1.1.44 | Mesil_2478 or MetaCyc_GJ9Q_852_MONOMER or MetaCyc_GJ9Q_2519_MONOMER | -
D-glucose-6-phosphate:NADP+ 1-oxidoreductase | H(+) + 6-O-phosphono-D-glucono-1,5-lactone + NADPH ⇌ NADP(+) + beta-D-glucose 6-phosphate(2-) | intracellular | 1.1.1.49 | Mesil_2480 or Mesil_3140 or MetaCyc_GJ9Q_2521_MONOMER or MetaCyc_GJ9Q_3192_MONOMER | -
Isocitrate:NADP+ oxidoreductase (decarboxylating) | CO(2) + 2-oxoglutarate + NADPH ⇌ NADP(+) + isocitrate(3-) | intracellular | 1.1.1.42 | Mesil_1295 or Mesil_1684 | -
S-adenosylmethioninamine:spermidine 3-aminopropyltransferase | H(+) + 5'-S-methyl-5'-thioadenosine + spermine(4+) ⇌ spermidine(3+) + S-adenosylmethioninaminium | intracellular | 2.5.1.16, 2.5.1.22 | Mesil_1858 or MetaCyc_GJ9Q_1895_MONOMER | -
S-adenosylmethioninamine:putrescine 3-aminopropyltransferase | H(+) + spermidine(3+) + 5'-S-methyl-5'-thioadenosine ⇌ putrescine + S-adenosylmethioninaminium | intracellular | 2.5.1.16 | Mesil_1858 or MetaCyc_GJ9Q_1895_MONOMER | -
S-adenosylmethioninamine:cadaverine 3-aminopropyltransferase | H(+) + 5'-S-methyl-5'-thioadenosine + aminopropylcadaverine ⇌ S-adenosylmethioninaminium + cadaverine | intracellular | 2.5.1.16 | Mesil_1858 | -
(5-Glutamyl)-peptide:amino-acid 5-glutamyltransferase | H2O + R-S-Glutathione ⇌ H(+) + R-S-Cysteinylglycine + L-glutamate | intracellular | 2.3.2.2 | Mesil_1726 | -
R04951 | H2O + R-S-Cysteinylglycine ⇌ S-alkyl-L-cysteine + glycine | intracellular | 3.4.11.1, 3.4.11.2, 3.4.11.23, 3.4.13.- | Mesil_0849 | -
L-cysteinylglycine dipeptidase | H2O + L-cysteinylglycine ⇌ glycine + L-cysteine zwitterion | intracellular | 3.4.11.1, 3.4.11.2, 3.4.11.23, 3.4.13.-, 3.4.13.18, 3.4.13.3 | Mesil_0849 or MetaCyc_GJ9Q_865_MONOMER | -
glutathione gamma-glutamylaminopeptidase | H2O + glutathione ⇌ L-cysteinylglycine + L-glutamate | intracellular | 2.3.2.2, 3.4.11.4, 3.4.19.13 | Mesil_1726 | -
glutathione:L-amino-acid 5-glutamyltransferase | H(+) + an L-amino acid + glutathione ⇌ 5-L-glutamyl amino acid + L-cysteinylglycine | intracellular | 2.3.2.2 | Mesil_1726 or MetaCyc_GJ9Q_1757_MONOMER | -
(5-L-Glutamyl)-L-amino-acid 5-glutamyltransferase (cyclizing) | H(+) + an L-amino acid + 5-oxo-L-prolinate ⇌ 5-L-glutamyl amino acid | intracellular | 2.3.2.4 | - | -
5-oxo-L-proline amidohydrolase (ATP-hydrolysing) | 2 H2O + ATP + 5-oxo-L-prolinate ⇌ H(+) + ADP + L-glutamate + phosphate | intracellular | 3.5.2.9 | - | -

Genes: Mesil_2478, MetaCyc_GJ9Q_852_MONOMER, MetaCyc_GJ9Q_2519_MONOMER, Mesil_2480, Mesil_3140, MetaCyc_GJ9Q_2521_MONOMER, MetaCyc_GJ9Q_3192_MONOMER, Mesil_1858, MetaCyc_GJ9Q_1895_MONOMER, Mesil_1726, Mesil_1295, Mesil_1684, MetaCyc_GJ9Q_1757_MONOMER, Mesil_0849, MetaCyc_GJ9Q_865_MONOMER